# Cardiolipin Biosynthesis CL(14:1(9Z)/16:1(11Z)/20:0/22:1(9Z)) (SMP0010310, PW011168)

Organism: Saccharomyces cerevisiae
Category: Metabolic

## Summary
The biosynthesis of cardiolipin (CL) begins in the endoplasmic reticulum. Glycerone phosphate interacts with an NADPH resulting in the release of NADP and glycerol 3-phosphate. Glycerol 3-phosphate reacts with glycerol-3-phosphate O-acyltransferase resulting in the release of 1-acyl-sn-glycerol 3-phosphate (lysophosphatidic acid or LysoPA). The resulting compound reacts with an acyl-CoA via lysophosphatidate acyltransferase, resulting in the release of a phosphatidic acid (PA or 1,2-diacyl-sn-glycerol 3-phosphate). Phosphatidic acid is transported to the mitochondrial outer membrane. Once in, it gets transported into the mitochondrial inner membrane. The phosphatidic acid reacts with cytidine triphosphate through a phosphatidate cytidyltransferase resulting in the release of a CDP-diacylglycerol (CDP-DG). The resulting compound reacts with a glycerol 3-phosphate through a CDP-diacylglycerol-glycerol-3-phosphate 3-phosphatidyltransferase resulting in the release of cytidine monophosphate and phosphatidylglycerophosphate (PGP). PGP reacts with phosphatidylglycerophosphatase GEP4 resulting in the release of phosphatidylglycerol (PG). PG reacts with a CDP-DG through a cardiolipin synthase resulting in the release of CL and cytidine monophosphate. Cardiolipin remodelling begins with the removal of an acyl chain to form 1-monolysocardiolipin (1-MLCL) via the lipase Cld1p. This is followed by the enzyme Taz1p transferring an acyl chain from a phospholipid (e.g. phosphatidylcholine) to reform cardiolipin.

## Reactions and transport
1. Hydrogen Ion + Glycerone phosphate + NADPH => NADP + Glycerol 3-phosphate
2. (2E)-Hexadecenoyl-CoA + Glycerol 3-phosphate => Coenzyme A + 1-palmitoylglycerol 3-phosphate; catalyst: Glycerol-3-phosphate O-acyltransferase (GPT2, SCT1)
3. Palmityl-CoA + 1-palmitoylglycerol 3-phosphate => Coenzyme A + PA(14:1(9Z)/16:1(11Z)); catalyst: oleoyl-CoA: lysophosphatidate acyltransferase (LOA1, ALE1, TGL4, SLC1, TGL5)
4. Transport: PA(14:1(9Z)/16:1(11Z)) [Mitochondrial Outer Membrane] => PA(14:1(9Z)/16:1(11Z)) [Inner Membrane]; transporter: Ups1/Mdm35p heterodimer (UPS1, MDM35)
5. Transport: PA(14:1(9Z)/16:1(11Z)) [Endoplasmic Reticulum] => PA(14:1(9Z)/16:1(11Z)) [Mitochondrial Outer Membrane]; transporter: ERMES COMPLEX (MMM1, MDM12, MDM10, MDM34)
6. Cytidine triphosphate + Hydrogen Ion + PA(14:1(9Z)/16:1(11Z)) => Pyrophosphate + CDP-DG(14:1(9Z)/16:1(11Z)); catalyst: Phosphatidate cytidylyltransferase (CDS1, TAM41); EC 2.7.7.41
7. CDP-DG(14:1(9Z)/16:1(11Z)) + Glycerol 3-phosphate => Cytidine monophosphate + Hydrogen Ion + PGP(14:1(9Z)/16:1(11Z)); catalyst: CDP-diacylglycerol--glycerol-3-phosphate 3-phosphatidyltransferase (PGS1); EC 2.7.8.5
8. Water + PGP(14:1(9Z)/16:1(11Z)) => PG(14:1(9Z)/16:1(11Z)) + Phosphate; catalyst: Phosphatidylglycerophosphatase GEP4, mitochondrial (GEP4); EC 3.1.3.27
9. PG(14:1(9Z)/16:1(11Z)) + CDP-DG(20:0/22:1(9Z)) => Cytidine monophosphate + CL(14:1(9Z)/16:1(11Z)/20:0/22:1(9Z)) + Hydrogen Ion; catalyst: Cardiolipin synthase (CMP-forming) (CRD1); EC 2.7.8.41
10. CL(14:1(9Z)/16:1(11Z)/20:0/22:1(9Z)) => CL(14:1(9Z)/16:1(11Z)/20:0/22:1(9Z)) (the change is not specified)
11. CL(14:1(9Z)/16:1(11Z)/20:0/22:1(9Z)) => 1-MLCL(0:0/16:0/16:0/16:0); catalyst: lipase Cldp1 (CENPK1137D_3078)
12. 1-MLCL(0:0/16:0/16:0/16:0) => 2-MLCL(16:0/16:0/16:0/0:0)
13. 2-MLCL(16:0/16:0/16:0/0:0) => 2-MLCL(16:0/16:0/16:0/0:0) (the change is not specified)
14. 2-MLCL(16:0/16:0/16:0/0:0) => CL(14:1(9Z)/16:1(11Z)/20:0/22:1(9Z)); catalyst: transacylase Taz1p (CENPK1137D_1833)

## Proteins
Glycerol-3-phosphate O-acyltransferase 2 (GPT2, P36148); Glycerol-3-phosphate O-acyltransferase 1 (SCT1, P32784); acyl-CoA:lyso-phospholipid acyltransferase (ALE1, Q08548); Probable 1-acyl-sn-glycerol-3-phosphate acyltransferase (SLC1, P33333); Lipase 4 (TGL4, P36165); Lysophosphatidic acid:oleoyl-CoA acyltransferase 1 (LOA1, Q06508); Lipase 5 (TGL5, Q12043); CDP-diacylglycerol--glycerol-3-phosphate 3-phosphatidyltransferase (PGS1, P25578); Phosphatidate cytidylyltransferase, mitochondrial (TAM41, P53230); Phosphatidylglycerophosphatase GEP4, mitochondrial (GEP4, P38812); Protein UPS1, mitochondrial (UPS1, Q05776); Mitochondrial distribution and morphology protein 34 (MDM34, P53083); Phosphatidate cytidylyltransferase (CDS1, P38221); Mitochondrial distribution and morphology protein 35 (MDM35, O60200); Maintenance of mitochondrial morphology protein 1 (MMM1, P41800); Mitochondrial distribution and morphology protein 10 (MDM10, P18409); Mitochondrial distribution and morphology protein 12 (MDM12, Q92328); Cardiolipin synthase (CMP-forming) (CRD1, Q07560); lipase Cldp1 (CENPK1137D_3078, N1P9W4); transacylase Taz1p (CENPK1137D_1833, N1NWI7)

## Metabolites
(2E)-Hexadecenoyl-CoA; 1-MLCL(0:0/16:0/16:0/16:0); 1-palmitoylglycerol 3-phosphate; 2-MLCL(16:0/16:0/16:0/0:0); CDP-DG(14:1(9Z)/16:1(11Z)); CDP-DG(20:0/22:1(9Z)); CL(14:1(9Z)/16:1(11Z)/20:0/22:1(9Z)); Coenzyme A; Cytidine monophosphate; Cytidine triphosphate; Glycerol 3-phosphate; Glycerone phosphate; Hydrogen Ion; NADP; NADPH; PA(14:1(9Z)/16:1(11Z)); PG(14:1(9Z)/16:1(11Z)); PGP(14:1(9Z)/16:1(11Z)); Palmityl-CoA; Phosphate; Pyrophosphate; Water